# O-Antigen nucleotide sugar biosynthesis - Escherichia coli DH1
KEGG pathway edh00541
Organism: Escherichia coli DH1 (Prokaryotes > Bacteria > Enterobacteria > Escherichia)
Genes are placed on KEGG's reference pathway by orthology. The organism may not use every step.
Class: Metabolism > Glycan biosynthesis and metabolism

## dTDP-L-Rha biosynthesis, Glc-1P => dTDP-L-Rha (module M00793, complete in this genome)
1. D-Glucose 1-phosphate => dTDP-glucose. dTTP + D-Glucose 1-phosphate <=> Diphosphate + dTDP-glucose (R02328, EC 2.7.7.24). Catalysed by glucose-1-phosphate thymidylyltransferase: EcDH1_1618, EcDH1_4187.
2. dTDP-glucose => dTDP-4-oxo-6-deoxy-D-glucose. dTDP-glucose <=> dTDP-4-oxo-6-deoxy-D-glucose + H2O (R06513, EC 4.2.1.46). Catalysed by dTDP-glucose 4,6-dehydratase: EcDH1_1616, EcDH1_4188.
3. dTDP-4-oxo-6-deoxy-D-glucose <=> dTDP-4-dehydro-beta-L-rhamnose (R06514, EC 5.1.3.13). Catalysed by dTDP-4-dehydrorhamnose 3,5-epimerase: EcDH1_1619.
4. dTDP-4-dehydro-beta-L-rhamnose => dTDP-L-rhamnose. dTDP-L-rhamnose + NADP+ <=> dTDP-4-dehydro-beta-L-rhamnose + NADPH + H+ (R02777, EC 1.1.1.133). Catalysed by dTDP-4-dehydrorhamnose reductase: EcDH1_1617.

## dTDP-D-Fuc4NAc biosynthesis, Glc-1P => dTDP-D-Fuc4NAc (module M01025, complete in this genome)
1. D-Glucose 1-phosphate => dTDP-glucose. Reaction R02328 (EcDH1_1618, EcDH1_4187), as in step 1 of module M00793.
2. dTDP-glucose => dTDP-4-oxo-6-deoxy-D-glucose. Reaction R06513 (EcDH1_1616, EcDH1_4188), as in step 2 of module M00793.
3. dTDP-4-oxo-6-deoxy-D-glucose => dTDP-4-amino-4,6-dideoxy-D-galactose. dTDP-4-amino-4,6-dideoxy-D-galactose + 2-Oxoglutarate <=> dTDP-4-oxo-6-deoxy-D-glucose + L-Glutamate (R04438, EC 2.6.1.59). Catalysed by dTDP-4-amino-4,6-dideoxygalactose transaminase: EcDH1_4185.
4. dTDP-4-amino-4,6-dideoxy-D-galactose => dTDP-4-acetamido-4,6-dideoxy-alpha-D-galactose. Acetyl-CoA + dTDP-4-amino-4,6-dideoxy-D-galactose <=> CoA + dTDP-4-acetamido-4,6-dideoxy-alpha-D-galactose (R10142, EC 2.3.1.210). Catalysed by dTDP-4-amino-4,6-dideoxy-D-galactose acyltransferase: EcDH1_4186.

## GDP-L-Fuc biosynthesis, GDP-Man => GDP-L-Fuc (module M01016, complete in this genome)
1. GDP-mannose => GDP-4-dehydro-6-deoxy-D-mannose. GDP-mannose <=> GDP-4-dehydro-6-deoxy-D-mannose + H2O (R00888, EC 4.2.1.47). Catalysed by GDPmannose 4,6-dehydratase: EcDH1_1604.
2. GDP-4-dehydro-6-deoxy-D-mannose => GDP-L-fucose. GDP-L-fucose + NADP+ <=> GDP-4-dehydro-6-deoxy-D-mannose + NADPH + H+ (R05692, EC 1.1.1.271). Catalysed by GDP-L-fucose synthase: EcDH1_1605.

## UDP-ManNAcA biosynthesis, UDP-GlcNAc => UDP-ManNAcA (module M01014, complete in this genome)
1. UDP-N-acetyl-alpha-D-glucosamine <=> UDP-N-acetyl-D-mannosamine (R00420, EC 5.1.3.14). Catalysed by UDP-N-acetylglucosamine 2-epimerase (non-hydrolysing): EcDH1_4190.
2. UDP-N-acetyl-D-mannosamine => UDP-N-acetyl-D-mannosaminouronate. UDP-N-acetyl-D-mannosamine + 2 NAD+ + H2O <=> UDP-N-acetyl-D-mannosaminouronate + 2 NADH + 2 H+ (R03317, EC 1.1.1.336). Catalysed by UDP-N-acetyl-D-mannosaminuronic acid dehydrogenase: EcDH1_4189.

## Further reactions
- UDP-glucose => UDP-glucuronate. UDP-glucose + H2O + 2 NAD+ <=> UDP-glucuronate + 2 NADH + 2 H+ (R00286, EC 1.1.1.22). Catalysed by UDPglucose 6-dehydrogenase: EcDH1_1629.
- D-Mannose 1-phosphate <=> GDP-mannose. GTP + D-Mannose 1-phosphate <=> Diphosphate + GDP-mannose (R00885, EC 2.7.7.13). Catalysed by mannose-1-phosphate guanylyltransferase: EcDH1_1608.
- D-Glucose 1-phosphate <=> UDP-glucose. UTP + D-Glucose 1-phosphate <=> Diphosphate + UDP-glucose (R00289, EC 2.7.7.9). Catalysed by UTP--glucose-1-phosphate uridylyltransferase: EcDH1_1615, EcDH1_2413.
- N-Acetyl-alpha-D-glucosamine 1-phosphate => UDP-N-acetyl-alpha-D-glucosamine. UTP + N-Acetyl-alpha-D-glucosamine 1-phosphate <=> Diphosphate + UDP-N-acetyl-alpha-D-glucosamine (R00416, EC 2.7.7.23). Catalysed by bifunctional UDP-N-acetylglucosamine pyrophosphorylase / glucosamine-1-phosphate N-acetyltransferase: EcDH1_4237.

## Other genes on the map
- EcDH1_2883: UDP-glucose 4-epimerase [K01784; EC 5.1.3.2]
- EcDH1_1621: UDP-galactopyranose mutase [K01854; EC 5.4.99.9]
- EcDH1_2030: mannose-6-phosphate isomerase, class I [K01809; EC 5.3.1.8]
- EcDH1_1609: Phosphomannomutase [K01840; EC 5.4.2.8]

## Modules complete in this genome
- CMP-KDO biosynthesis, ribulose-5P => CMP-KDO (M00063)
- ADP-LDmanHep biosynthesis, sedoheptulose-7P => ADP-LDmanHep (M00064)
- Und-P-alpha-L-Ara4N biosynthesis, UDP-Glc => UDP-L-Ara4FN => Und-P-alpha-L-Ara4N (M00761)
- dTDP-L-Rha biosynthesis, Glc-1P => dTDP-L-Rha (M00793)
- GDP-L-Fuc biosynthesis, GDP-Man => GDP-L-Fuc (M01016)
- UDP-ManNAcA biosynthesis, UDP-GlcNAc => UDP-ManNAcA (M01014)
- dTDP-D-Fuc4NAc biosynthesis, Glc-1P => dTDP-D-Fuc4NAc (M01025)
